Pantothenate and CoA biosynthesis in Pseudothermotoga hypogea DSM 11164 = NBRC 106472
Subsystem of KBase model GCF_000816145.1, a genome-scale metabolic model of Pseudothermotoga hypogea DSM 11164 = NBRC 106472. It holds 12 reactions and 4 genes.
The model file names no subsystems; reactions are grouped by the subsystem or pathway that their identifiers have in BiGG, VMH, KEGG or MetaCyc, so a group may be only a fragment of its pathway.

1. ATP:pantothenate 4'-phosphotransferase, EC 2.7.1.33
   ATP + PAN <=> ADP + H+ + 4-phosphopantothenate  (cytosol)
   Genes: AJ81_RS10285

2. (R)-4'-Phosphopantothenate:L-cysteine ligase, EC 6.3.2.5
   CTP + L-Cysteine + 4-phosphopantothenate => PPi + CMP + 2 H+ + (R)-4'-Phosphopantothenoyl-L-cysteine  (cytosol)
   Genes: AJ81_RS01330

3. N-[(R)-4'-Phosphopantothenoyl]-L-cysteine carboxy-lyase, EC 4.1.1.36
   H+ + (R)-4'-Phosphopantothenoyl-L-cysteine => CO2 + Phosphopantetheine  (cytosol)
   Genes: AJ81_RS01330

4. ATP:pantetheine-4'-phosphate adenylyltransferase, EC 2.7.7.3
   ATP + Phosphopantetheine <=> PPi + Dephospho-CoA  (cytosol)
   Genes: AJ81_RS00495

5. ATP:dephospho-CoA 3'-phosphotransferase, EC 2.7.1.24
   ATP + Dephospho-CoA => ADP + CoA + H+  (cytosol)

6. [Acyl-carrier-protein] 4'-pantetheine-phosphohydrolase, EC 3.1.4.14
   2 H+ + Phosphopantetheine + apo-ACP => H2O + ACP  (cytosol)

7. (R)-4'-Phosphopantothenate:L-cysteine ligase, EC 6.3.2.5, 6.3.2.51
   ATP + L-Cysteine + 4-phosphopantothenate => PPi + AMP + 2 H+ + (R)-4'-Phosphopantothenoyl-L-cysteine  (cytosol)
   Genes: AJ81_RS01330

8. pyruvate:pyruvate acetaldehydetransferase (decarboxylating), EC 2.2.1.6
   2 Pyruvate + H+ => CO2 + ALCTT  (cytosol)

9. 2,3-Dihydroxy-3-methylbutanoate:NADP+ oxidoreductase (isomerizing), EC 1.1.1.86
   NADPH + H+ + ALCTT => NADP + 2,3-Dihydroxy-isovalerate  (cytosol)

10. 2,3-Dihydroxy-3-methylbutanoate hydro-lyase, EC 4.2.1.9
   2,3-Dihydroxy-isovalerate => H2O + 3-Methyl-2-oxobutanoate  (cytosol)

11. 5,10-Methylenetetrahydrofolate:3-methyl-2-oxobutanoate hydroxymethyltransferase, EC 2.1.2.11
   H2O + 3-Methyl-2-oxobutanoate + 5-10-Methylenetetrahydrofolate <=> Tetrahydrofolate + 2-Dehydropantoate  (cytosol)
   Genes: AJ81_RS06335

12. (R)-Pantoate:NADP+ 2-oxidoreductase, EC 1.1.1.169
   NADPH + H+ + 2-Dehydropantoate => NADP + Pantoate  (cytosol)